EMBL GEMs Neisseria elongata subsp glycolytica ATCC 29315: Glycolysis / Gluconeogenesis
Organism: Neisseria elongata subsp glycolytica ATCC 29315
17 reactions and 24 genes.
The model file names no subsystems; reactions are grouped by the subsystem or pathway that their identifiers have in BiGG, VMH, KEGG or MetaCyc, so a group may be only a fragment of its pathway.

- Ethanol + NADP+ ⇌ Acetaldehyde + H+ + NADPH in the cytosol. Alcohol dehydrogenase (ethanol, NADP) (EC 1.1.1.1, 1.1.1.184, 1.1.1.2), encoded by WP_003771835.1.
- D-Glycerate 2-phosphate ⇌ H2O + Phosphoenolpyruvate in the cytosol. Enolase (EC 4.2.1.11), encoded by WP_003769676.1.
- ADP + H+ + Phosphoenolpyruvate → ATP + Pyruvate in the cytosol. Pyruvate kinase (EC 2.7.1.40), encoded by WP_003772399.1 or WP_003774809.1.
- CoA + NAD+ + Pyruvate → Acetyl-CoA + CO2 + NADH in the cytosol. Pyruvate dehydrogenase (EC 2.3.1.12), encoded by (WP_003770082.1 and WP_003770670.1 and WP_041961398.1) or (WP_003770082.1 and WP_003775725.1 and WP_041961398.1) or (WP_003770082.1 and WP_041961398.1 and WP_041961494.1).
- ATP + H2O + Pyruvate → AMP + 2 H+ + Phosphoenolpyruvate + Phosphate in the cytosol. Phosphoenolpyruvate synthase (EC 2.7.9.2), encoded by WP_003769810.1 or WP_003771659.1.
- D-Fructose 1,6-bisphosphate ⇌ Dihydroxyacetone phosphate + Glyceraldehyde 3-phosphate in the cytosol. Fructose-bisphosphate aldolase (EC 4.1.2.13), encoded by WP_003772545.1.
- Dihydroxyacetone phosphate ⇌ Glyceraldehyde 3-phosphate in the cytosol. Triose-phosphate isomerase (EC 5.3.1.1), encoded by WP_041961360.1.
- Glyceraldehyde 3-phosphate + NAD+ + Phosphate ⇌ 3-Phospho-D-glyceroyl phosphate + H+ + NADH in the cytosol. Glyceraldehyde-3-phosphate dehydrogenase (EC 1.2.1.59), encoded by gap or WP_041961227.1.
- 3-Phospho-D-glyceroyl phosphate + H+ + NADPH → Glyceraldehyde 3-phosphate + NADP+ + Phosphate in the cytosol. Glyceraldehyde-3-phosphate dehydrogenase (NAD(P)+) (phosphorylating) (EC 1.2.1.59), encoded by gap.
- 3-Phospho-D-glycerate + ATP ⇌ 3-Phospho-D-glyceroyl phosphate + ADP in the cytosol. Phosphoglycerate kinase (EC 2.7.2.3), encoded by WP_040665529.1.
- D-Fructose 1,6-bisphosphate + H2O → D-Fructose 6-phosphate + Phosphate in the cytosol. Fructose-bisphosphatase (EC 3.1.3.11), encoded by WP_003771602.1 or WP_041961203.1.
- D-Glucose 6-phosphate ⇌ D-Fructose 6-phosphate in the cytosol. Glucose-6-phosphate isomerase (EC 5.3.1.9), encoded by WP_003770888.1.
- ATP + D-Glucose → ADP + D-Glucose 6-phosphate + H+ in the cytosol. Hexokinase (D-glucose:ATP) (EC 2.7.1.2), encoded by WP_003770885.1.
- D-Glycerate 2-phosphate ⇌ 3-Phospho-D-glycerate in the cytosol. Phosphoglycerate mutase (EC 5.4.2.12), encoded by WP_003769362.1 or WP_003770209.1 or DYA92_RS08535.
- Glycogen + Phosphate → D-Glucose 1-phosphate in the cytosol. Glycogen phosphorylase, no gene assigned.
- ATP + D-Glucose 1-phosphate + H+ → ADPglucose + Diphosphate in the cytosol. Glucose-1-phosphate adenylyltransferase (EC 2.7.7.27), encoded by WP_041961488.1.
- ADPglucose → ADP + Glycogen + H+ in the cytosol. Glycogen synthase (ADPGlc) (EC 2.4.1.21), no gene assigned.

Genes: WP_003771835.1, WP_003769676.1, WP_003772545.1, WP_003771602.1, WP_041961203.1, gap, WP_041961227.1, WP_041961488.1, WP_003770885.1, WP_003770082.1, WP_003770670.1, WP_041961398.1, WP_003775725.1, WP_041961494.1, WP_003770888.1, WP_040665529.1, WP_003769362.1, WP_003770209.1, DYA92_RS08535, WP_003769810.1, WP_003771659.1, WP_003772399.1, WP_003774809.1, WP_041961360.1